One subsystem of Lactobacillus psittaci DSM 15354 (Tjmoutinho/Lactobacillus), a genome-scale metabolic model of Lactobacillus psittaci DSM 15354: 6 reactions and 7 genes.
The model file names no subsystems; reactions are grouped by the subsystem or pathway that their identifiers have in BiGG, VMH, KEGG or MetaCyc, so a group may be only a fragment of its pathway.

reaction | equation | compartment | EC | gene rule | PMID
ATP:(R)-glycerate 3-phosphotransferase | ATP + Glycerate <=> ADP + H+ + 3-Phosphoglycerate | cytosol | 2.7.1.31 | 1122152_._3_._peg_._884 | -
5,10-Methylenetetrahydrofolate:glycine hydroxymethyltransferase | H2O + Glycine + 5-10-Methylenetetrahydrofolate <=> L-Serine + Tetrahydrofolate | cytosol | 2.1.2.1 | 1122152_._3_._peg_._1212 | -
L-serine ammonia-lyase | L-Serine => NH3 + Pyruvate | cytosol | 4.2.1.13, 4.3.1.17, 4.3.1.19 | 1122152_._3_._peg_._1143 and 1122152_._3_._peg_._1144 | -
rxn12191 | NADP + Choline <=> NADPH + H+ + Betaine aldehyde | cytosol | 1.1.1.-, 1.1.1.1 | 1122152_._3_._peg_._19 or 1122152_._3_._peg_._240 | -
choline dehydrogenase | NAD + Choline <=> NADH + H+ + Betaine aldehyde | cytosol | 1.1.1.1 | 1122152_._3_._peg_._19 or 1122152_._3_._peg_._240 | -
L-cystathionine cysteine-lyase (deaminating; 2-oxobutanoate-forming) | H2O + Cystathionine => NH3 + L-Cysteine + 2-Oxobutyrate | cytosol | 4.4.1.1 | 1122152_._3_._peg_._1304 | -

Subsystem: Glycine, serine and threonine metabolism